Phenylalanine, tyrosine and tryptophan biosynthesis in Kamptonema formosum PCC 10802
Subsystem of Oscillatoria_sp__PCC_10802_net_KBase_model (jackmeersman/ComputationalBiologyResearch), a genome-scale metabolic model of Kamptonema formosum PCC 10802. It holds 18 reactions and 22 genes.
The model file names no subsystems; reactions are grouped by the subsystem or pathway that their identifiers have in BiGG, VMH, KEGG or MetaCyc, so a group may be only a fragment of its pathway.

1. L arogenate NADP oxidoreductase, EC 1.3.1.78, 1.3.1.79
   NADP + Pretyrosine -> NADPH + CO2 + L-Tyrosine  (cytosol_0)
   Genes: kb|g.30872.CDS.8525

2. ATP:shikimate 3-phosphotransferase, EC 2.7.1.71
   ATP + Shikimate <-> ADP + H+ + 3-phosphoshikimate  (cytosol_0)
   Genes: kb|g.30872.CDS.1321

3. Phosphoenolpyruvate 3 phosphoshikimate 5 O 1 carboxyvinyl transferase, EC 2.5.1.19
   3-phosphoshikimate + Phosphoenolpyruvate -> 5-O--1-Carboxyvinyl-3-phosphoshikimate + Phosphate  (cytosol_0)
   Genes: unknown gene

4. 5 O 1 Carboxyvinyl 3 phosphoshikimate phosphate lyase chorismate forming, EC 4.2.3.5
   5-O--1-Carboxyvinyl-3-phosphoshikimate -> Phosphate + Chorismate  (cytosol_0)
   Genes: kb|g.30872.CDS.4267

5. Chorismate pyruvate-lyase (amino-accepting), EC 4.1.3.27
   L-Glutamine + Chorismate -> Pyruvate + L-Glutamate + H+ + Anthranilate  (cytosol_0)
   Genes: (kb|g.30872.CDS.255) and (kb|g.30872.CDS.3430)

6. N 5 Phospho D ribosylanthranilate pyrophosphate phosphoribosyl transferase, EC 2.4.2.18
   Anthranilate + PRPP -> PPi + H+ + N-5-phosphoribosyl-anthranilate  (cytosol_0)
   Genes: kb|g.30872.CDS.7458 or kb|g.30872.CDS.8963

7. N-(5-Phospho-beta-D-ribosyl)anthranilate ketol-isomerase, EC 5.3.1.24
   N-5-phosphoribosyl-anthranilate <-> 1-(2-carboxyphenylamino)-1-deoxyribulose 5-phosphate  (cytosol_0)
   Genes: kb|g.30872.CDS.4042

8. 1 2 Carboxyphenylamino 1 deoxy D ribulose 5 phosphate carboxy lyasecyclizing, EC 4.1.1.48
   H+ + 1-(2-carboxyphenylamino)-1-deoxyribulose 5-phosphate -> H2O + CO2 + Indoleglycerol phosphate  (cytosol_0)
   Genes: kb|g.30872.CDS.6683

9. 1S 2R 1 C indol 3 ylglycerol 3 phosphate D glyceraldehyde 3 phosphate lyase, EC 4.1.2.8, 4.2.1.20
   Indoleglycerol phosphate <-> Glyceraldehyde3-phosphate + indol  (cytosol_0)
   Genes: ((kb|g.30872.CDS.735) and (kb|g.30872.CDS.4016)) or ((kb|g.30872.CDS.4315))

10. L serine hydro lyase adding indole L tryptophan forming, EC 4.2.1.122, 4.2.1.20
   L-Serine + indol -> H2O + L-Tryptophan  (cytosol_0)
   Genes: ((kb|g.30872.CDS.735) and (kb|g.30872.CDS.4016)) or ((kb|g.30872.CDS.4315))

11. Chorismate pyruvatemutase, EC 5.4.99.5
   Chorismate -> Prephenate  (cytosol_0)
   Genes: kb|g.30872.CDS.286

12. prephenate hydro lyase decarboxylating phenylpyruvate forming, EC 4.2.1.51, 4.2.1.91
   H+ + Prephenate -> H2O + CO2 + Phenylpyruvate  (cytosol_0)
   Genes: kb|g.30872.CDS.4645

13. chorismate pyruvate lyase amino accepting anthranilate forming, EC 4.1.3.27
   NH3 + Chorismate -> H2O + Pyruvate + H+ + Anthranilate  (cytosol_0)
   Genes: (kb|g.30872.CDS.3430) and (kb|g.30872.CDS.255)

14. Shikimate NADP 3 oxidoreductase, EC 1.1.1.25, 1.1.1.282
   NADP + Shikimate <-> NADPH + H+ + 3-Dehydroshikimate  (cytosol_0)
   Genes: kb|g.30872.CDS.9729

15. Phosphoenolpyruvate D erythrose 4 phosphate C 1 carboxyvinyltransferase phosphate hydrolysing 2 carboxy 2 oxoethyl forming, EC 2.5.1.54, 4.1.2.15
   H2O + Phosphoenolpyruvate + D-Erythrose4-phosphate -> Phosphate + DAHP  (cytosol_0)
   Genes: (kb|g.30872.CDS.4632 or kb|g.30872.CDS.7112) and (kb|g.30872.CDS.4568)

16. 2 Dehydro 3 deoxy D arabino heptonate 7 phosphate phosphate lyase cyclyzing, EC 4.2.3.4
   DAHP -> Phosphate + 5-Dehydroquinate  (cytosol_0)
   Genes: kb|g.30872.CDS.5723 or kb|g.30872.CDS.1721 or kb|g.30872.CDS.9192

17. 3-Dehydroquinate hydro-lyase, EC 4.2.1.10
   5-Dehydroquinate -> H2O + 3-Dehydroshikimate  (cytosol_0)
   Genes: kb|g.30872.CDS.6519

18. L-arogenate:NAD+ oxidoreductase, EC 1.3.1.43, 1.3.1.79
   NAD + Pretyrosine -> NADH + CO2 + L-Tyrosine  (cytosol_0)
   Genes: kb|g.30872.CDS.8525

Genes: kb|g.30872.CDS.735, kb|g.30872.CDS.4016, kb|g.30872.CDS.4315, kb|g.30872.CDS.8525, kb|g.30872.CDS.1321, kb|g.30872.CDS.5723, kb|g.30872.CDS.1721, kb|g.30872.CDS.9192, kb|g.30872.CDS.255, kb|g.30872.CDS.3430, kb|g.30872.CDS.286, kb|g.30872.CDS.9729, kb|g.30872.CDS.4645, kb|g.30872.CDS.4267, kb|g.30872.CDS.4042, kb|g.30872.CDS.7458, kb|g.30872.CDS.8963, kb|g.30872.CDS.6519, kb|g.30872.CDS.4632, kb|g.30872.CDS.7112, kb|g.30872.CDS.4568, kb|g.30872.CDS.6683